# Cardiolipin Biosynthesis CL(i-12:0/i-14:0/a-13:0/i-14:0)[rac] (SMP0560502)

Organism: Bos taurus
Category: Metabolite Pathway / Metabolic
Propagated by homology from SMP0390147

## Summary
Cardiolipin (CL) is an important component of the inner mitochondrial membrane where it constitutes about 20% of the total lipid composition. It is essential for the optimal function of numerous enzymes that are involved in mitochondrial energy metabolism (Wikipedia). Cardiolipin biosynthesis occurs mainly in the mitochondria, but there also exists an alternative synthesis route for CDP-diacylglycerol that takes place in the endoplasmic reticulum. This second route may supplement this pathway. All membrane-localized enzymes are coloured dark green in the image. First, dihydroxyacetone phosphate (or glycerone phosphate) from glycolysis is used by the cytosolic enzyme glycerol-3-phosphate dehydrogenase [NAD(+)] to synthesize sn-glycerol 3-phosphate. Second, the mitochondrial outer membrane enzyme glycerol-3-phosphate acyltransferase esterifies an acyl-group to the sn-1 position of sn-glycerol 3-phosphate to form 1-acyl-sn-glycerol 3-phosphate (lysophosphatidic acid or LPA). Third, the enzyme 1-acyl-sn-glycerol-3-phosphate acyltransferase converts LPA into phosphatidic acid (PA or 1,2-diacyl-sn-glycerol 3-phosphate) by esterifying an acyl-group to the sn-2 position of the glycerol backbone. PA is then transferred to the inner mitochondrial membrane to continue cardiolipin synthesis. Fourth, magnesium-dependent phosphatidate cytidylyltransferase catalyzes the conversion of PA into CDP-diacylglycerol. Fifth, CDP-diacylglycerol--glycerol-3-phosphate 3-phosphatidyltransferase synthesizes phosphatidylglycerophosphate (PGP). Sixth, phosphatidylglycerophosphatase and protein-tyrosine phosphatase dephosphorylates PGP to form phosphatidylglycerol (PG). Last, cardiolipin synthase catalyzes the synthesis of cardiolipin by transferring a phosphatidyl group from a second CDP-diacylglycerol to PG. It requires a divalent metal cation cofactor.

## Reactions among these elements
1. Dihydroxyacetone phosphate + NADH => Glycerol 3-phosphate + NAD; catalysed by Glycerol-3-phosphate dehydrogenase [NAD(+)], cytoplasmic (GPD1)
2. Isododecanoyl-CoA + Glycerol 3-phosphate => Coenzyme A + LysoPA(i-12:0/0:0); catalysed by Glycerol-3-phosphate acyltransferase
3. LysoPA(i-12:0/0:0) + Isotetradecanoyl-CoA => PA(i-12:0/i-14:0) + Coenzyme A; catalysed by 1-Acyl-sn-glycerol-3-phosphate acyltransferase epsilon
4. Cytidine triphosphate + PA(i-12:0/i-14:0) => Pyrophosphate + CDP-DG(i-12:0/i-14:0); catalysed by Phosphatidate cytidylyltransferase 2
5. CDP-DG(i-12:0/i-14:0) + Glycerol 3-phosphate => PGP(i-12:0/i-14:0) + Cytidine monophosphate; catalysed by CDP-diacylglycerol--glycerol-3-phosphate 3-phosphatidyltransferase, mitochondrial

## Proteins
Glycerol-3-phosphate dehydrogenase [NAD(+)], cytoplasmic (GPD1, Q5EA88); Glycerol-3-phosphate dehydrogenase [NAD(+)], cytoplasmic (GPD1, Q2HJE6); Phosphatidate cytidylyltransferase 2 (CDS2, A0JNC1); CDP-diacylglycerol--glycerol-3-phosphate 3-phosphatidyltransferase, mitochondrial (PGS1, Q2KJ28); Glycerol-3-phosphate acyltransferase; 1-Acyl-sn-glycerol-3-phosphate acyltransferase epsilon; Phosphatidylglycerophosphatase and protein-tyrosine phosphatase 1; Cardiolipin synthase

## Genes in the diagram
GPAM, AGPAT4, PTPMT1, CRLS1

## Metabolites
CDP-DG(a-13:0/i-14:0); CDP-DG(i-12:0/i-14:0); Coenzyme A; Cytidine monophosphate; Cytidine triphosphate; Dihydroxyacetone phosphate; Glycerol 3-phosphate; Hydrogen Ion; Isododecanoyl-CoA; Isotetradecanoyl-CoA; LysoPA(i-12:0/0:0); NAD; NADH; PA(i-12:0/i-14:0); PG(16:0/16:0); PGP(i-12:0/i-14:0); Phosphate; Pyrophosphate; Water

## References
PMID 16305752, PMID 16276094, PMID 19393038